AGORA2 Staphylococcus aureus subsp aureus D139, a genome-scale metabolic model of Staphylococcus aureus subsp aureus D139: subsystems with one or two reactions

1. Salicylate hydroxylase (EC 1.14.13.1)
   1-Hydroxy-2-naphthoate + 2 proton + Nicotinamide adenine dinucleotide - reduced + O2 → 1,2-Naphthalenediol + Carbon dioxide + Water + Nicotinamide adenine dinucleotide  (cytosol)
   Genes: SATG_RS15390
2. salicylate,NADH:oxygen oxidoreductase (1-hydroxylating, decarboxylating), EC 1.14.13.1
   proton + Nicotinamide adenine dinucleotide - reduced + O2 + Salicylic acid, o-Hydroxybenzoic acid → Catechol + Carbon dioxide + Water + Nicotinamide adenine dinucleotide  (cytosol)
   Genes: SATG_RS15390
Subsystem: Polycyclic aromatic hydrocarbon degradation

1. 4-oxalocrotonate tautomerase, EC 5.3.2.6
   2-Hydroxymuconate ⇌ 4-Oxalocrotonate  (cytosol)
   Genes: SATG_RS09885
Subsystem: Benzoate degradation

1. 4-Nitrophenyl phosphate phosphohydrolase, EC 3.1.3.1, 3.1.3.2, 3.1.3.41
   4-nitrophenyl phosphate(2-) + Water → proton + hydrogenphosphate + 4-Hydroxynitrobenzene, p-Nitrophenol  (cytosol)
   Genes: SATG_RS17125
2. Acylamide aminohydrolase, EC 3.5.1.4
   Benzamide + Water → benzoate + Ammonium  (cytosol)
   Genes: SATG_RS13940
Subsystem: Aminobenzoate degradation

1. D-arabino-3-Hexulose 6-phosphate formaldehyde-lyase, EC 4.1.2.43
   formaldehyde + D-ribulose 5-phosphate(2-) ⇌ D-arabino-6-Phospho-hex-3-ulose  (cytosol)
   Genes: SATG_RS06190
2. 6-phospho-3-hexuloisomerase, EC 5.3.1.27
   D-arabino-6-Phospho-hex-3-ulose ⇌ D-Fructose 6-phosphate  (cytosol)
   Genes: SATG_RS06195
Subsystem: Methane metabolism

1. Cytochrome Cbb3 oxidase (Ubiquinol), EC 1.10.3.10
   4 proton [cytosol] + 0.5 O2 [cytosol] + Ubiquinol-8 [cytosol] → Water [cytosol] + 4 proton [extracellular space] + Ubiquinone-8 [cytosol]
   Genes: 585152.3.906_10.peg or 585152.3.907_9.peg or 585152.3.908_11.peg or 585152.3.909_12.peg
2. Inorganic Diphosphatase, EC 3.6.1.1
   Water + Diphosphate → proton + 2 hydrogenphosphate  (cytosol)
   Genes: SATG_RS13380
Subsystem: Oxidative phosphorylation

1. glutamyl-tRNA reductase, EC 1.2.1.70
   L-Glutamyl-tRNA(Glu) + proton + Nicotinamide adenine dinucleotide phosphate - reduced → L-Glutamate 1-semialdehyde + Nicotinamide adenine dinucleotide phosphate + tRNA (Glu)  (cytosol)
   Genes: SATG_RS11480
2. Glutamyl-tRNA synthetase, EC 6.1.1.17
   ATP + L-glutamate + tRNA (Glu) → AMP + L-Glutamyl-tRNA(Glu) + Diphosphate  (cytosol)
   Genes: SATG_RS05985
Subsystem: tRNA Charging

1. Carboxylic Acid Dissociation, EC 4.2.1.1
   Carbon dioxide + Water ⇌ proton + Bicarbonate  (cytosol)
Subsystem: Miscellaneous

1. Cystathionine Gamma-Lyase, EC 4.4.1.1
   Water + selenomethionine ⇌ 2-Oxobutanoate + Methaneselenol + Ammonium  (cytosol)
   Genes: 585152.3.373.peg
Subsystem: Selenoamino acid metabolism

1. isochorismatase, EC 3.3.2.1
   Water + Isochorismate → 2,3-Dihydro-2,3-dihydroxybenzoate + Pyruvate  (cytosol)
   Genes: SATG_RS17220
Subsystem: Biosynthesis of siderophore group nonribosomal peptides

1. RE1944, EC 2.3.1.65
   ATP + Lipoate ⇌ lipoyl-AMP(1-) + Diphosphate  (cytosol)
   Genes: SATG_RS08130 or SATG_RS04950
Subsystem: Lipoate metabolism

1. sulfite reductase (NADPH2), EC 1.8.1.2
   5 proton + 3 Nicotinamide adenine dinucleotide phosphate - reduced + Sulfite → 3 Water + Hydrogen sulfide + 3 Nicotinamide adenine dinucleotide phosphate  (cytosol)
   Genes: 585152.3.2616_15.peg or 585152.3.2617_15.peg
2. Thioredoxin reductase (EC 1.8.1.9)
   proton + Nicotinamide adenine dinucleotide phosphate - reduced + Oxidized thioredoxin ⇌ Nicotinamide adenine dinucleotide phosphate + Reduced thioredoxin  (cytosol)
   Genes: SATG_RS07260 or SATG_RS15750 or SATG_RS10505
Subsystem: Sulfur metabolism

1. Peptide-methionine thioredoxin-disulfide S-oxidoreductase
   Water + Peptide-L-methionine + Oxidized thioredoxin ⇌ Peptide-L-methionine (R)-S-oxide + Reduced thioredoxin  (cytosol)
   Genes: SATG_RS0103345
Subsystem: Others